# Flagellar assembly - Methylomonas sp. DH-1
KEGG pathway mdh02040
Organism: Methylomonas sp. DH-1 (Prokaryotes > Bacteria > other Gammaproteobacteria > Methylomonas)
Derived from the reference map by orthology, which does not show that the pathway is active here.
Only part of this genome's gene assignments is listed here.
Class: Cellular Processes > Cell motility

Genes
  flgB (AYM39_18195): flagellar basal-body rod protein FlgB [K02387]
  AYM39_18200: flagellar basal-body rod protein FlgC [K02388]
  flgG (AYM39_18220): flagellar basal-body rod protein FlgG [K02392]
  flgH (AYM39_18225): flagellar L-ring protein FlgH [K02393]
  AYM39_18175: hypothetical protein [K02398]
  fliA (AYM39_02555): RNA polymerase sigma factor FliA [K02405]
  AYM39_13215: flagellar M-ring protein FliF [K02409]
  fliI (AYM39_13200): flagellum-specific ATP synthase [K02412; EC 7.4.2.8]
  AYM39_02520: flagellar biosynthesis protein flip [K02419]
  AYM39_17460: hypothetical protein [K02423]
  AYM39_00980: flagellar motor stator protein MotA [K02556]
  motC (AYM39_02580): flagellar motor protein [K02556]
  AYM39_00975: flagellar motor protein MotB [K02557]
  AYM39_02585: flagellar motor protein MotB [K02557]
